# Ribosome - Helicobacter pylori Aklavik117
KEGG pathway hpya03010
Organism: Helicobacter pylori Aklavik117 (Prokaryotes > Bacteria > Campylobacterota > Helicobacter)
Derived from the reference map by orthology, which does not show that the pathway is active here.
Class: Genetic Information Processing > Translation

Genes:
* rpsA (HPAKL117_04925): 30S ribosomal protein S1 [K02945]
* rpsB (HPAKL117_07560): 30S ribosomal protein S2 [K02967]
* rpsC (HPAKL117_06240): 30S ribosomal protein S3 [K02982]
* rpsD (HPAKL117_06145): 30S ribosomal protein S4 [K02986]
* rpsE (HPAKL117_06185): 30S ribosomal protein S5 [K02988]
* rpsF (HPAKL117_05910): 30S ribosomal protein S6 [K02990]
* HPAKL117_05655: 30S ribosomal protein S7 [K02992]
* rpsH (HPAKL117_06200): 30S ribosomal protein S8 [K02994]
* rpsI (HPAKL117_00400): 30S ribosomal protein S9 [K02996]
* rpsJ (HPAKL117_06275): 30S ribosomal protein S10 [K02946]
* HPAKL117_06150: 30S ribosomal protein S11 [K02948]
* rpsL (HPAKL117_05660): 30S ribosomal protein S12 [K02950]
* rpsM (HPAKL117_06155): 30S ribosomal protein S13 [K02952]
* rpsN (HPAKL117_06205): 30S ribosomal protein S14 [K02954]
* rpsO (HPAKL117_01980): 30S ribosomal protein S15 [K02956]
* rpsP (HPAKL117_05415): 30S ribosomal protein S16 [K02959]
* rpsQ (HPAKL117_06225): 30S ribosomal protein S17 [K02961]
* rpsR (HPAKL117_05900): 30S ribosomal protein S18 [K02963]
* rpsS (HPAKL117_06250): 30S ribosomal protein S19 [K02965]
* rpsT (HPAKL117_00370): 30S ribosomal protein S20 [K02968]
* rpsU (HPAKL117_02650): 30S ribosomal protein S21 [K02970]
* rplA (HPAKL117_05680): 50S ribosomal protein L1 [K02863]
* rplB (HPAKL117_06255): 50S ribosomal protein L2 [K02886]
* rplC (HPAKL117_06270): 50S ribosomal protein L3 [K02906]
* rplD (HPAKL117_06265): 50S ribosomal protein L4 [K02926]
* rplE (HPAKL117_06210): 50S ribosomal protein L5 [K02931]
* rplF (HPAKL117_06195): 50S ribosomal protein L6 [K02933]
* rplL (HPAKL117_05670): 50S ribosomal protein L7/L12 [K02935]
* rplI (HPAKL117_02565): 50S ribosomal protein L9 [K02939]
* rplJ (HPAKL117_05675): 50S ribosomal protein L10 [K02864]
* rplK (HPAKL117_05685): 50S ribosomal protein L11 [K02867]
* rplM (HPAKL117_00405): 50S ribosomal protein L13 [K02871]
* rplN (HPAKL117_06220): 50S ribosomal protein L14 [K02874]
* rplO (HPAKL117_06180): 50S ribosomal protein L15 [K02876]
* rplP (HPAKL117_06235): 50S ribosomal protein L16 [K02878]
* rplQ (HPAKL117_06135): 50S ribosomal protein L17 [K02879]
* rplR (HPAKL117_06190): 50S ribosomal protein L18 [K02881]
* rplS (HPAKL117_05395): 50S ribosomal protein L19 [K02884]
* rplT (HPAKL117_00610): 50S ribosomal protein L20 [K02887]
* rplU (HPAKL117_01475): 50S ribosomal protein L21 [K02888]
* rplV (HPAKL117_06245): 50S ribosomal protein L22 [K02890]
* rplW (HPAKL117_06260): 50S ribosomal protein L23 [K02892]
* rplX (HPAKL117_06215): 50S ribosomal protein L24 [K02895]
* HPAKL117_07190: 50S ribosomal protein L25/general stress protein Ctc [K02897]
* rpmA (HPAKL117_01480): 50S ribosomal protein L27 [K02899]
* rpmB (HPAKL117_02455): 50S ribosomal protein L28 [K02902]
* HPAKL117_06230: 50S ribosomal protein L29 [K02904]
* rpmE (HPAKL117_02605): 50S ribosomal protein L31 [K02909]
* rpmF (HPAKL117_00995): 50S ribosomal protein L32 [K02911]
* rpmG (HPAKL117_05700): 50S ribosomal protein L33 [K02913]
* rpmH (HPAKL117_06925): 50S ribosomal protein L34 [K02914]
* rpmI (HPAKL117_00605): 50S ribosomal protein L35 [K02916]
* rpmJ (HPAKL117_06160): 50S ribosomal protein L36 [K02919]
* HPAKL117_r07893: 16S ribosomal RNA [K01977]
* HPAKL117_r07895: 16S ribosomal RNA [K01977]
* HPAKL117_r07897: 23S ribosomal RNA [K01980]
* HPAKL117_r07899: 23S ribosomal RNA [K01980]
* HPAKL117_r07889: 5S ribosomal RNA [K01985]
* HPAKL117_r07891: 5S ribosomal RNA [K01985]
